Galactose metabolism in an organism or community that the file does not name
Subsystem of GCF_964251825.1 (pascalaldo/bigg_models_data), a genome-scale metabolic model of an organism or community that the file does not name. It holds 4 reactions and 5 genes.
The model file names no subsystems; reactions are grouped by the subsystem or pathway that their identifiers have in BiGG, VMH, KEGG or MetaCyc, so a group may be only a fragment of its pathway.

1. Galactose-6-phosphate isomerase
   D-Galactose 6-phosphate ⇌ D-Tagatose 6-phosphate  (cytosol)
   Genes: CLOINNGCF_964251825_14890 and CLOINNGCF_964251825_20320

2. CT6PT
   CTP + D-Tagatose 6-phosphate → CDP + H+ + D-Tagatose 1,6-biphosphate  (cytosol)
   Genes: CLOINNGCF_964251825_09405

3. UT6PT
   D-Tagatose 6-phosphate + UTP → H+ + D-Tagatose 1,6-biphosphate + UDP  (cytosol)
   Genes: CLOINNGCF_964251825_09405

4. Aldose 1-epimerase (galactose), EC 5.1.3.3
   Beta D-Galactose → D-Galactose  (cytosol)
   Genes: CLOINNGCF_964251825_11390 or CLOINNGCF_964251825_15295

Genes: CLOINNGCF_964251825_09405, CLOINNGCF_964251825_14890, CLOINNGCF_964251825_20320, CLOINNGCF_964251825_11390, CLOINNGCF_964251825_15295